Pathway: Metabolic pathways - Methanosphaerula palustris (part 1 of 4)
KEGG pathway mpl01100
Organism: Methanosphaerula palustris (Prokaryotes > Archaea > Methanobacteriota > Methanosphaerula)
The steps and any description are KEGG's general ones. This genome's genes are matched to them by orthology.
Class: Pathway map

2-Oxocarboxylic acid chain extension, 2-oxoglutarate => 2-oxoadipate => 2-oxopimelate => 2-oxosuberate (module M00608, complete in this genome)
Step 1: 2-Oxoglutarate + Acetyl-CoA <=> (R)-2-Hydroxybutane-1,2,4-tricarboxylate. Acetyl-CoA + H2O + 2-Oxoglutarate <=> (R)-2-Hydroxybutane-1,2,4-tricarboxylate + CoA (R00271, EC 2.3.3.14). Catalysed by methanogen homocitrate synthase: Mpal_2142.
Step 2: (R)-2-Hydroxybutane-1,2,4-tricarboxylate <=> (Z)-But-1-ene-1,2,4-tricarboxylate. (R)-2-Hydroxybutane-1,2,4-tricarboxylate <=> (Z)-But-1-ene-1,2,4-tricarboxylate + H2O (R03444, EC 4.2.1.114). Catalysed by methanogen homoaconitase large subunit: Mpal_2143; methanogen homoaconitase small subunit: Mpal_2144.
Step 3: (Z)-But-1-ene-1,2,4-tricarboxylate <=> Homoisocitrate. Homoisocitrate <=> (Z)-But-1-ene-1,2,4-tricarboxylate + H2O (R04371, EC 4.2.1.114). Catalysed by methanogen homoaconitase large subunit: Mpal_2143; methanogen homoaconitase small subunit: Mpal_2144.
- Alternative to steps 2-3: (R)-2-Hydroxybutane-1,2,4-tricarboxylate <=> Homoisocitrate (R09720, EC 4.2.1.114). Catalysed by methanogen homoaconitase large subunit: Mpal_2143; methanogen homoaconitase small subunit: Mpal_2144.
Step 4: Homoisocitrate <=> 2-Oxoadipate. Homoisocitrate + NAD+ <=> 2-Oxoadipate + CO2 + NADH + H+ (R01934, EC 1.1.1.87). Catalysed by methanogen homoisocitrate dehydrogenase: Mpal_2146.
Step 5: 2-Oxoadipate + Acetyl-CoA <=> (R)-(Homo)2-citrate. 2-Oxoadipate + Acetyl-CoA + H2O <=> (R)-(Homo)2-citrate + CoA (R08331, EC 2.3.3.-). Catalysed by methanogen homocitrate synthase: Mpal_2142.
Step 6: (R)-(Homo)2-citrate <=> cis-(Homo)2-aconitate. (R)-(Homo)2-citrate <=> cis-(Homo)2-aconitate + H2O (R10392, EC 4.2.1.114). Catalysed by methanogen homoaconitase large subunit: Mpal_2143; methanogen homoaconitase small subunit: Mpal_2144.
Step 7: cis-(Homo)2-aconitate <=> (-)-threo-Iso(homo)2-citrate. cis-(Homo)2-aconitate + H2O <=> (-)-threo-Iso(homo)2-citrate (R10393, EC 4.2.1.114). Catalysed by methanogen homoaconitase large subunit: Mpal_2143; methanogen homoaconitase small subunit: Mpal_2144.
- Alternative to steps 6-7: (R)-(Homo)2-citrate <=> (-)-threo-Iso(homo)2-citrate (R10391, EC 4.2.1.114). Catalysed by methanogen homoaconitase large subunit: Mpal_2143; methanogen homoaconitase small subunit: Mpal_2144.
Step 8: (-)-threo-Iso(homo)2-citrate <=> 2-Oxopimelate. (-)-threo-Iso(homo)2-citrate + NAD+ <=> 2-Oxopimelate + CO2 + NADH + H+ (R08214, EC 1.1.1.-). Catalysed by methanogen homoisocitrate dehydrogenase: Mpal_2146.
Step 9: 2-Oxopimelate + Acetyl-CoA <=> (R)-(Homo)3-citrate. 2-Oxopimelate + Acetyl-CoA + H2O <=> (R)-(Homo)3-citrate + CoA (R08332, EC 2.3.3.-). Catalysed by methanogen homocitrate synthase: Mpal_2142.
Step 10: (R)-(Homo)3-citrate <=> cis-(Homo)3-aconitate. (R)-(Homo)3-citrate <=> cis-(Homo)3-aconitate + H2O (R10395, EC 4.2.1.114). Catalysed by methanogen homoaconitase large subunit: Mpal_2143; methanogen homoaconitase small subunit: Mpal_2144.
Step 11: cis-(Homo)3-aconitate <=> (-)-threo-Iso(homo)3-citrate. cis-(Homo)3-aconitate + H2O <=> (-)-threo-Iso(homo)3-citrate (R10396, EC 4.2.1.114). Catalysed by methanogen homoaconitase large subunit: Mpal_2143; methanogen homoaconitase small subunit: Mpal_2144.
- Alternative to steps 10-11: (R)-(Homo)3-citrate <=> (-)-threo-Iso(homo)3-citrate (R10394, EC 4.2.1.114). Catalysed by methanogen homoaconitase large subunit: Mpal_2143; methanogen homoaconitase small subunit: Mpal_2144.
Step 12: (-)-threo-Iso(homo)3-citrate <=> 2-Oxosuberate. (-)-threo-Iso(homo)3-citrate + NAD+ <=> 2-Oxosuberate + CO2 + NADH + H+ (R08215, EC 1.1.1.-). Catalysed by methanogen homoisocitrate dehydrogenase: Mpal_2146.

Methanogenesis, CO2 => methane (module M00567, complete in this genome)
Step 1: CO2 <=> Formylmethanofuran. Formylmethanofuran + 2 Oxidized ferredoxin + H2O <=> Methanofuran + 2 Reduced ferredoxin + CO2 + 2 H+ (R03015, EC 1.2.7.12). Catalysed by formylmethanofuran dehydrogenase subunit A: Mpal_0202, Mpal_2234; formylmethanofuran dehydrogenase subunit B: Mpal_0203, Mpal_2235; formylmethanofuran dehydrogenase subunit C: Mpal_0201, Mpal_2233; formylmethanofuran dehydrogenase subunit D: Mpal_0204, Mpal_2236, Mpal_2237; 4Fe-4S ferredoxin: Mpal_2242; 4Fe-4S ferredoxin: Mpal_2243; formylmethanofuran dehydrogenase subunit E: Mpal_0197, Mpal_0425.
Step 2: Formylmethanofuran <=> 5-Formyl-5,6,7,8-tetrahydromethanopterin. Formylmethanofuran + 5,6,7,8-Tetrahydromethanopterin <=> Methanofuran + 5-Formyl-5,6,7,8-tetrahydromethanopterin (R03390, EC 2.3.1.101). Catalysed by formylmethanofuran--tetrahydromethanopterin N-formyltransferase: Mpal_2244.
Step 3: 5-Formyl-5,6,7,8-tetrahydromethanopterin <=> 5,10-Methenyltetrahydromethanopterin. 5,10-Methenyltetrahydromethanopterin + H2O <=> 5-Formyl-5,6,7,8-tetrahydromethanopterin + H+ (R03464, EC 3.5.4.27). Catalysed by methenyltetrahydromethanopterin cyclohydrolase: Mpal_2022.
Step 4: 5,10-Methenyltetrahydromethanopterin <=> 5,10-Methylenetetrahydromethanopterin. 5,10-Methylenetetrahydromethanopterin + Coenzyme F420 + H+ <=> 5,10-Methenyltetrahydromethanopterin + Reduced coenzyme F420 (R04456, EC 1.5.98.1). Catalysed by methylenetetrahydromethanopterin dehydrogenase: Mpal_0329.
Step 5: 5,10-Methylenetetrahydromethanopterin <=> 5-Methyl-5,6,7,8-tetrahydromethanopterin. 5,10-Methylenetetrahydromethanopterin + Reduced coenzyme F420 <=> 5-Methyl-5,6,7,8-tetrahydromethanopterin + Coenzyme F420 (R04464, EC 1.5.98.2). Catalysed by 5,10-methylenetetrahydromethanopterin reductase: Mpal_0327.
Step 6: 5-Methyl-5,6,7,8-tetrahydromethanopterin + Coenzyme M => 2-(Methylthio)ethanesulfonate. 5-Methyl-5,6,7,8-tetrahydromethanopterin + Coenzyme M + 2 Sodium cation(side 1) <=> 5,6,7,8-Tetrahydromethanopterin + 2-(Methylthio)ethanesulfonate + 2 Sodium cation(side 2) (R04347, EC 7.2.1.4). Catalysed by tetrahydromethanopterin S-methyltransferase subunit A: Mpal_2314, Mpal_2316, Mpal_2572; tetrahydromethanopterin S-methyltransferase subunit B: Mpal_2313; tetrahydromethanopterin S-methyltransferase subunit C: Mpal_2312; tetrahydromethanopterin S-methyltransferase subunit D: Mpal_2311; tetrahydromethanopterin S-methyltransferase subunit E: Mpal_2310; tetrahydromethanopterin S-methyltransferase subunit F: Mpal_2315; tetrahydromethanopterin S-methyltransferase subunit H: Mpal_2317.
Step 7: 2-(Methylthio)ethanesulfonate + Coenzyme B <=> Methane + Coenzyme M 7-mercaptoheptanoylthreonine-phosphate heterodisulfide. Coenzyme B + 2-(Methylthio)ethanesulfonate <=> Coenzyme M 7-mercaptoheptanoylthreonine-phosphate heterodisulfide + Methane (R04541, EC 2.8.4.1). Catalysed by methyl-coenzyme M reductase alpha subunit: Mpal_2309; methyl-coenzyme M reductase beta subunit: Mpal_2305; methyl-coenzyme M reductase gamma subunit: Mpal_2308.
Step 8: Coenzyme M 7-mercaptoheptanoylthreonine-phosphate heterodisulfide <=> Coenzyme B + Coenzyme M. Coenzyme B + Coenzyme M + 2 Oxidized ferredoxin <=> Coenzyme M 7-mercaptoheptanoylthreonine-phosphate heterodisulfide + 2 Reduced ferredoxin + 2 H+ (R11931, EC 1.8.7.3). Catalysed by heterodisulfide reductase subunit A2: Mpal_2239, Mpal_2540; heterodisulfide reductase subunit B2: Mpal_2240; heterodisulfide reductase subunit C2: Mpal_2241. Alternatively: Coenzyme M 7-mercaptoheptanoylthreonine-phosphate heterodisulfide + Dihydromethanophenazine <=> Coenzyme B + Coenzyme M + Methanophenazine (R04540, EC 1.8.98.1). Catalysed by heterodisulfide reductase subunit D: Mpal_0771; heterodisulfide reductase subunit E: Mpal_0770. Alternatively: Coenzyme B + Coenzyme M + 2 Coenzyme F420 + 2 Reduced ferredoxin + 2 H+ <=> Coenzyme M 7-mercaptoheptanoylthreonine-phosphate heterodisulfide + 2 Reduced coenzyme F420 + 2 Oxidized ferredoxin (R11928, EC 1.8.98.4). Catalysed by heterodisulfide reductase subunit A2: Mpal_2239, Mpal_2540; heterodisulfide reductase subunit B2: Mpal_2240; heterodisulfide reductase subunit C2: Mpal_2241. Alternatively: Coenzyme B + Coenzyme M + 2 Reduced ferredoxin + 2 H+ <=> Coenzyme M 7-mercaptoheptanoylthreonine-phosphate heterodisulfide + 2 Oxidized ferredoxin + 2 Hydrogen (R11943, EC 1.8.98.5). Catalysed by heterodisulfide reductase subunit A2: Mpal_2239, Mpal_2540; heterodisulfide reductase subunit B2: Mpal_2240; heterodisulfide reductase subunit C2: Mpal_2241; F420-non-reducing hydrogenase iron-sulfur subunit: Mpal_2238. Alternatively: Coenzyme B + Coenzyme M + 2 Reduced ferredoxin + 2 CO2 + 2 H+ <=> Coenzyme M 7-mercaptoheptanoylthreonine-phosphate heterodisulfide + 2 Oxidized ferredoxin + 2 Formate (R11944, EC 1.8.98.6). Catalysed by formate dehydrogenase (coenzyme F420) beta subunit: Mpal_0195, Mpal_0577; heterodisulfide reductase subunit A2: Mpal_2239, Mpal_2540; heterodisulfide reductase subunit B2: Mpal_2240; heterodisulfide reductase subunit C2: Mpal_2241; F420-non-reducing hydrogenase iron-sulfur subunit: Mpal_2238; formate dehydrogenase (coenzyme F420) alpha subunit: Mpal_0196, Mpal_0578.

Valine/isoleucine biosynthesis, pyruvate => valine / 2-oxobutanoate => isoleucine (module M00019, complete in this genome)
Step 1: Pyruvate <=> (S)-2-Acetolactate. (S)-2-Acetolactate + CO2 <=> 2 Pyruvate (R00226, EC 2.2.1.6). Catalysed by acetolactate synthase I/II/III large subunit: Mpal_2189, Mpal_2401; acetolactate synthase I/III small subunit: Mpal_2400.
Step 2: (S)-2-Acetolactate <=> 3-Hydroxy-3-methyl-2-oxobutanoic acid (R05071, EC 1.1.1.86). Catalysed by ketol-acid reductoisomerase: Mpal_0082.
Step 3: 3-Hydroxy-3-methyl-2-oxobutanoic acid => (R)-2,3-Dihydroxy-3-methylbutanoate. (R)-2,3-Dihydroxy-3-methylbutanoate + NADP+ <=> 3-Hydroxy-3-methyl-2-oxobutanoic acid + NADPH + H+ (R04440, EC 1.1.1.86). Catalysed by ketol-acid reductoisomerase: Mpal_0082.
- Alternative to steps 2-3: (S)-2-Acetolactate => (R)-2,3-Dihydroxy-3-methylbutanoate. (R)-2,3-Dihydroxy-3-methylbutanoate + NADP+ <=> (S)-2-Acetolactate + NADPH + H+ (R04439, EC 1.1.1.86). Catalysed by ketol-acid reductoisomerase: Mpal_0082.
Step 4: (R)-2,3-Dihydroxy-3-methylbutanoate <=> 3-Methyl-2-oxobutanoic acid. (R)-2,3-Dihydroxy-3-methylbutanoate <=> 3-Methyl-2-oxobutanoic acid + H2O (R04441, EC 4.2.1.9). Catalysed by dihydroxy-acid dehydratase: Mpal_0505.
Step 5: 3-Methyl-2-oxobutanoic acid <=> L-Valine. L-Valine + 2-Oxoglutarate <=> 3-Methyl-2-oxobutanoic acid + L-Glutamate (R01214, EC 2.6.1.42). Catalysed by branched-chain amino acid aminotransferase: Mpal_0677.
Step 6: New starting compound: 2-Oxobutanoate <=> (S)-2-Aceto-2-hydroxybutanoate. Pyruvate + 2-Oxobutanoate <=> (S)-2-Aceto-2-hydroxybutanoate + CO2 (R08648, EC 2.2.1.6). Catalysed by acetolactate synthase I/II/III large subunit: Mpal_2189, Mpal_2401; acetolactate synthase I/III small subunit: Mpal_2400.
Step 7: (S)-2-Aceto-2-hydroxybutanoate <=> (R)-3-Hydroxy-3-methyl-2-oxopentanoate (R05069, EC 1.1.1.86). Catalysed by ketol-acid reductoisomerase: Mpal_0082.
Step 8: (R)-3-Hydroxy-3-methyl-2-oxopentanoate => (R)-2,3-Dihydroxy-3-methylpentanoate. (R)-2,3-Dihydroxy-3-methylpentanoate + NADP+ <=> (R)-3-Hydroxy-3-methyl-2-oxopentanoate + NADPH + H+ (R05068, EC 1.1.1.86). Catalysed by ketol-acid reductoisomerase: Mpal_0082.
Step 9: (R)-2,3-Dihydroxy-3-methylpentanoate <=> (S)-3-Methyl-2-oxopentanoic acid. (R)-2,3-Dihydroxy-3-methylpentanoate <=> (S)-3-Methyl-2-oxopentanoic acid + H2O (R05070, EC 4.2.1.9). Catalysed by dihydroxy-acid dehydratase: Mpal_0505.
Step 10: (S)-3-Methyl-2-oxopentanoic acid <=> L-Isoleucine. L-Isoleucine + 2-Oxoglutarate <=> (S)-3-Methyl-2-oxopentanoic acid + L-Glutamate (R02199, EC 2.6.1.42). Catalysed by branched-chain amino acid aminotransferase: Mpal_0677.

Histidine biosynthesis, PRPP => histidine (module M00026, complete in this genome)
Step 1: 5-Phospho-alpha-D-ribose 1-diphosphate <=> 1-(5-Phospho-D-ribosyl)-ATP. 1-(5-Phospho-D-ribosyl)-ATP + Diphosphate <=> ATP + 5-Phospho-alpha-D-ribose 1-diphosphate (R01071, EC 2.4.2.17). Catalysed by ATP phosphoribosyltransferase: Mpal_1745.
Step 2: 1-(5-Phospho-D-ribosyl)-ATP <=> Phosphoribosyl-AMP. 1-(5-Phospho-D-ribosyl)-ATP + H2O <=> Phosphoribosyl-AMP + Diphosphate (R04035, EC 3.6.1.31). Catalysed by phosphoribosyl-ATP pyrophosphohydrolase: Mpal_0438.
Step 3: Phosphoribosyl-AMP <=> 5-(5-Phospho-D-ribosylaminoformimino)-1-(5-phosphoribosyl)-imidazole-4-carboxamide. Phosphoribosyl-AMP + H2O <=> 5-(5-Phospho-D-ribosylaminoformimino)-1-(5-phosphoribosyl)-imidazole-4-carboxamide (R04037, EC 3.5.4.19). Catalysed by phosphoribosyl-AMP cyclohydrolase: Mpal_0688.
Step 4: 5-(5-Phospho-D-ribosylaminoformimino)-1-(5-phosphoribosyl)-imidazole-4-carboxamide <=> N-(5'-Phospho-D-1'-ribulosylformimino)-5-amino-1-(5''-phospho-D-ribosyl)-4-imidazolecarboxamide (R04640, EC 5.3.1.16). Catalysed by phosphoribosylformimino-5-aminoimidazole carboxamide ribotide isomerase: Mpal_1746, Mpal_2062.
Step 5: N-(5'-Phospho-D-1'-ribulosylformimino)-5-amino-1-(5''-phospho-D-ribosyl)-4-imidazolecarboxamide <=> D-erythro-1-(Imidazol-4-yl)glycerol 3-phosphate. N-(5'-Phospho-D-1'-ribulosylformimino)-5-amino-1-(5''-phospho-D-ribosyl)-4-imidazolecarboxamide + L-Glutamine <=> D-erythro-1-(Imidazol-4-yl)glycerol 3-phosphate + 1-(5'-Phosphoribosyl)-5-amino-4-imidazolecarboxamide + L-Glutamate (R04558, EC 4.3.2.10). Catalysed by imidazole glycerol-phosphate synthase subunit HisF: Mpal_0568; imidazole glycerol-phosphate synthase subunit HisH: Mpal_2088.
Step 6: D-erythro-1-(Imidazol-4-yl)glycerol 3-phosphate <=> 3-(Imidazol-4-yl)-2-oxopropyl phosphate. D-erythro-1-(Imidazol-4-yl)glycerol 3-phosphate <=> 3-(Imidazol-4-yl)-2-oxopropyl phosphate + H2O (R03457, EC 4.2.1.19). Catalysed by imidazoleglycerol-phosphate dehydratase / histidinol-phosphatase: Mpal_1747.
Step 7: 3-(Imidazol-4-yl)-2-oxopropyl phosphate <=> L-Histidinol phosphate. L-Histidinol phosphate + 2-Oxoglutarate <=> 3-(Imidazol-4-yl)-2-oxopropyl phosphate + L-Glutamate (R03243, EC 2.6.1.9). Catalysed by histidinol-phosphate aminotransferase: Mpal_0067.
Step 8: L-Histidinol phosphate <=> L-Histidinol. L-Histidinol phosphate + H2O <=> L-Histidinol + Orthophosphate (R03013, EC 3.1.3.15). Catalysed by imidazoleglycerol-phosphate dehydratase / histidinol-phosphatase: Mpal_1747.
Step 9: L-Histidinol <=> L-Histidinal. L-Histidinol + NAD+ <=> L-Histidinal + NADH + H+ (R03012, EC 1.1.1.23). Catalysed by histidinol dehydrogenase: Mpal_2206.
Step 10: L-Histidinal <=> L-Histidine. L-Histidinal + H2O + NAD+ <=> L-Histidine + NADH + H+ (R01163, EC 1.1.1.23). Catalysed by histidinol dehydrogenase: Mpal_2206.

Methanogenesis, acetate => methane (module M00357, complete in this genome)
Step 1: Acetate <=> Acetyl phosphate. Reaction R00315. No gene is listed for this step.
Step 2: Acetyl phosphate <=> Acetyl-CoA. Reaction R00230. No gene is listed for this step.
- Alternative to steps 1-2: Acetate <=> Acetyl-CoA. ATP + Acetate + CoA <=> AMP + Diphosphate + Acetyl-CoA (R00235, EC 6.2.1.1). Catalysed by acetyl-CoA synthetase: Mpal_0491, Mpal_1319, Mpal_1834, Mpal_1835.
Step 3: Acetyl-CoA <=> 5-Methyl-5,6,7,8-tetrahydromethanopterin. Acetyl-CoA + 5,6,7,8-Tetrahydromethanopterin <=> CoA + 5-Methyl-5,6,7,8-tetrahydromethanopterin + CO (R09096). Catalysed by acetyl-CoA decarbonylase/synthase, CODH/ACS complex subunit beta: Mpal_0803; acetyl-CoA decarbonylase/synthase, CODH/ACS complex subunit delta: Mpal_0804; acetyl-CoA decarbonylase/synthase, CODH/ACS complex subunit gamma: Mpal_0805.
Step 4: 5-Methyl-5,6,7,8-tetrahydromethanopterin + Coenzyme M => 2-(Methylthio)ethanesulfonate. Reaction R04347 (Mpal_2314, Mpal_2316, Mpal_2572, Mpal_2313, Mpal_2312, Mpal_2311, Mpal_2310, Mpal_2315, Mpal_2317), as in step 6 of module M00567.
Step 5: 2-(Methylthio)ethanesulfonate + Coenzyme B <=> Methane + Coenzyme M 7-mercaptoheptanoylthreonine-phosphate heterodisulfide. Reaction R04541 (Mpal_2309, Mpal_2305, Mpal_2308), as in step 7 of module M00567.
Step 6: Coenzyme M 7-mercaptoheptanoylthreonine-phosphate heterodisulfide <=> Coenzyme B + Coenzyme M. Reaction R11931 (Mpal_2239, Mpal_2540, Mpal_2240, Mpal_2241), as in step 8 of module M00567. Alternatively: Reaction R04540 (Mpal_0771, Mpal_0770), as in step 8 of module M00567. Alternatively: Reaction R11928 (Mpal_2239, Mpal_2540, Mpal_2240, Mpal_2241), as in step 8 of module M00567. Alternatively: Reaction R11943 (Mpal_2239, Mpal_2540, Mpal_2240, Mpal_2241, Mpal_2238), as in step 8 of module M00567. Alternatively: Reaction R11944 (Mpal_0195, Mpal_0577, Mpal_2239, Mpal_2540, Mpal_2240, Mpal_2241, Mpal_2238, Mpal_0196, Mpal_0578), as in step 8 of module M00567.

Lysine biosynthesis, DAP aminotransferase pathway, aspartate => lysine (module M00527, complete in this genome)
Step 1: L-Aspartate <=> 4-Phospho-L-aspartate. ATP + L-Aspartate <=> ADP + 4-Phospho-L-aspartate (R00480, EC 2.7.2.4). Catalysed by aspartate kinase: Mpal_0401.
Step 2: 4-Phospho-L-aspartate <=> L-Aspartate 4-semialdehyde. L-Aspartate 4-semialdehyde + Orthophosphate + NADP+ <=> 4-Phospho-L-aspartate + NADPH + H+ (R02291, EC 1.2.1.11). Catalysed by aspartate-semialdehyde dehydrogenase: Mpal_1999.
Step 3: L-Aspartate 4-semialdehyde <=> (2S,4S)-4-Hydroxy-2,3,4,5-tetrahydrodipicolinate. L-Aspartate 4-semialdehyde + Pyruvate <=> (2S,4S)-4-Hydroxy-2,3,4,5-tetrahydrodipicolinate + H2O (R10147, EC 4.3.3.7). Catalysed by 4-hydroxy-tetrahydrodipicolinate synthase: Mpal_0476.
Step 4: (2S,4S)-4-Hydroxy-2,3,4,5-tetrahydrodipicolinate <=> 2,3,4,5-Tetrahydrodipicolinate. 2,3,4,5-Tetrahydrodipicolinate + NAD+ + H2O <=> (2S,4S)-4-Hydroxy-2,3,4,5-tetrahydrodipicolinate + NADH + H+ (R04198, EC 1.17.1.8). Catalysed by 4-hydroxy-tetrahydrodipicolinate reductase: Mpal_0473, Mpal_0475. Alternatively: 2,3,4,5-Tetrahydrodipicolinate + NADP+ + H2O <=> (2S,4S)-4-Hydroxy-2,3,4,5-tetrahydrodipicolinate + NADPH + H+ (R04199, EC 1.17.1.8). Catalysed by 4-hydroxy-tetrahydrodipicolinate reductase: Mpal_0473, Mpal_0475.
Step 5: 2,3,4,5-Tetrahydrodipicolinate <=> LL-2,6-Diaminoheptanedioate. LL-2,6-Diaminoheptanedioate + 2-Oxoglutarate <=> 2,3,4,5-Tetrahydrodipicolinate + L-Glutamate + H2O (R07613, EC 2.6.1.83). Catalysed by LL-diaminopimelate aminotransferase: Mpal_0037.
Step 6: LL-2,6-Diaminoheptanedioate <=> meso-2,6-Diaminoheptanedioate (R02735, EC 5.1.1.7). Catalysed by diaminopimelate epimerase: Mpal_0259.
Step 7: meso-2,6-Diaminoheptanedioate <=> L-Lysine. meso-2,6-Diaminoheptanedioate <=> L-Lysine + CO2 (R00451, EC 4.1.1.20). Catalysed by diaminopimelate decarboxylase: Mpal_0038.

C5 isoprenoid biosynthesis, mevalonate pathway, archaea (module M00849, complete in this genome)
Step 1: Acetyl-CoA <=> Acetoacetyl-CoA. 2 Acetyl-CoA <=> CoA + Acetoacetyl-CoA (R00238, EC 2.3.1.9). Catalysed by acetyl-CoA C-acetyltransferase: Mpal_2509.
Step 2: Acetoacetyl-CoA + Acetyl-CoA <=> (S)-3-Hydroxy-3-methylglutaryl-CoA. (S)-3-Hydroxy-3-methylglutaryl-CoA + CoA <=> Acetyl-CoA + H2O + Acetoacetyl-CoA (R01978, EC 2.3.3.10). Catalysed by hydroxymethylglutaryl-CoA synthase: Mpal_2510.
Step 3: (S)-3-Hydroxy-3-methylglutaryl-CoA <=> (R)-Mevalonate. (R)-Mevalonate + CoA + 2 NADP+ <=> (S)-3-Hydroxy-3-methylglutaryl-CoA + 2 NADPH + 2 H+ (R02082, EC 1.1.1.34). Catalysed by hydroxymethylglutaryl-CoA reductase (NADPH): Mpal_2647.
Step 4: (R)-Mevalonate <=> (R)-5-Phosphomevalonate. ATP + (R)-Mevalonate <=> ADP + (R)-5-Phosphomevalonate (R02245, EC 2.7.1.36). Catalysed by mevalonate kinase: Mpal_2376.
Step 5: (R)-5-Phosphomevalonate <=> trans-Anhydromevalonate 5-phosphate. (R)-5-Phosphomevalonate <=> trans-Anhydromevalonate 5-phosphate + H2O (R12894, EC 4.2.1.182). Catalysed by phosphomecalonate degydratase small subunit: Mpal_0506; phosphomecalonate degydratase large subunit: Mpal_0511.
Step 6: trans-Anhydromevalonate 5-phosphate <=> Isopentenyl phosphate. trans-Anhydromevalonate 5-phosphate <=> Isopentenyl phosphate + CO2 (R12895, EC 4.1.1.126). Catalysed by flavin prenyltransferase: Mpal_0509; anhydromevalonate phosphate decarboxylase: Mpal_0510.
Step 7: From the product of step 3: (R)-Mevalonate <=> (R)-Mevalonate 3-phosphate. Reaction R10779. No gene is listed for this step.
Step 8: (R)-Mevalonate 3-phosphate <=> (R)-Mevalonate 3,5-bisphosphate. Reaction R10780. No gene is listed for this step.
Step 9: (R)-Mevalonate 3,5-bisphosphate <=> Isopentenyl phosphate. Reaction R10781. No gene is listed for this step.
Step 10: Isopentenyl phosphate <=> Isopentenyl diphosphate. ATP + Isopentenyl phosphate <=> ADP + Isopentenyl diphosphate (R10093, EC 2.7.4.26). Catalysed by isopentenyl phosphate kinase: Mpal_2375.
Step 11: Isopentenyl diphosphate <=> Dimethylallyl diphosphate (R01123, EC 5.3.3.2). Catalysed by isopentenyl-diphosphate Delta-isomerase: Mpal_2374.

Glycolysis, core module involving three-carbon compounds (module M00002, complete in this genome)
Step 1: Glycerone phosphate <=> D-Glyceraldehyde 3-phosphate. D-Glyceraldehyde 3-phosphate <=> Glycerone phosphate (R01015, EC 5.3.1.1). Catalysed by triosephosphate isomerase (TIM): Mpal_1731.
Step 2: D-Glyceraldehyde 3-phosphate <=> 3-Phospho-D-glyceroyl phosphate. D-Glyceraldehyde 3-phosphate + Orthophosphate + NAD+ <=> 3-Phospho-D-glyceroyl phosphate + NADH + H+ (R01061, EC 1.2.1.59). Catalysed by glyceraldehyde-3-phosphate dehydrogenase (NAD(P)+) (phosphorylating): Mpal_2790. Alternatively: D-Glyceraldehyde 3-phosphate + Orthophosphate + NADP+ <=> 3-Phospho-D-glyceroyl phosphate + NADPH + H+ (R01063, EC 1.2.1.59). Catalysed by glyceraldehyde-3-phosphate dehydrogenase (NAD(P)+) (phosphorylating): Mpal_2790.
Step 3: 3-Phospho-D-glyceroyl phosphate <=> 3-Phospho-D-glycerate. ATP + 3-Phospho-D-glycerate <=> ADP + 3-Phospho-D-glyceroyl phosphate (R01512, EC 2.7.2.3). Catalysed by phosphoglycerate kinase: Mpal_1430, Mpal_2674.
Step 4: 3-Phospho-D-glycerate <=> 2-Phospho-D-glycerate. 2-Phospho-D-glycerate <=> 3-Phospho-D-glycerate (R01518, EC 5.4.2.11, 5.4.2.12). Catalysed by 2,3-bisphosphoglycerate-dependent phosphoglycerate mutase: Mpal_0635; 2,3-bisphosphoglycerate-independent phosphoglycerate mutase: Mpal_2019, Mpal_2656.
Step 5: 2-Phospho-D-glycerate <=> Phosphoenolpyruvate. 2-Phospho-D-glycerate <=> Phosphoenolpyruvate + H2O (R00658, EC 4.2.1.11). Catalysed by enolase 1/2/3: Mpal_2379.
Step 6: Phosphoenolpyruvate <=> Pyruvate. ATP + Pyruvate <=> ADP + Phosphoenolpyruvate (R00200, EC 2.7.1.40). Catalysed by pyruvate kinase: Mpal_1867.

Incomplete reductive citrate cycle, acetyl-CoA => oxoglutarate (module M00620, complete in this genome)
Step 1: Acetyl-CoA <=> Pyruvate. 2 Reduced ferredoxin + Acetyl-CoA + CO2 + 2 H+ <=> 2 Oxidized ferredoxin + Pyruvate + CoA (R01196, EC 1.2.7.1, 1.2.7.11). Catalysed by pyruvate ferredoxin oxidoreductase alpha subunit: Mpal_2014, Mpal_2717; pyruvate ferredoxin oxidoreductase beta subunit: Mpal_2013, Mpal_2716; pyruvate ferredoxin oxidoreductase delta subunit: Mpal_2015, Mpal_2719; pyruvate ferredoxin oxidoreductase gamma subunit: Mpal_2016, Mpal_2718; 2-oxoglutarate/2-oxoacid ferredoxin oxidoreductase subunit alpha: Mpal_1524, Mpal_1949; 2-oxoglutarate/2-oxoacid ferredoxin oxidoreductase subunit beta: Mpal_1523, Mpal_1948.
Step 2: Pyruvate <=> Oxaloacetate. ATP + Pyruvate + HCO3- <=> ADP + Orthophosphate + Oxaloacetate (R00344, EC 6.4.1.1). Catalysed by pyruvate carboxylase subunit A: Mpal_1009; pyruvate carboxylase subunit B: Mpal_1010.
Step 3: Oxaloacetate <=> (S)-Malate. (S)-Malate + NAD+ <=> Oxaloacetate + NADH + H+ (R00342, EC 1.1.1.37). Catalysed by malate dehydrogenase: Mpal_1741, Mpal_2590.
Step 4: (S)-Malate <=> Fumarate. (S)-Malate <=> Fumarate + H2O (R01082, EC 4.2.1.2). Catalysed by fumarate hydratase subunit alpha: Mpal_1952; fumarate hydratase subunit beta: Mpal_1951.
Step 5: Fumarate <=> Succinate. Fumarate + Coenzyme M + Coenzyme B <=> Succinate + Coenzyme M 7-mercaptoheptanoylthreonine-phosphate heterodisulfide (R10660, EC 1.3.4.1). Catalysed by fumarate reductase (CoM/CoB) subunit A: Mpal_0402; fumarate reductase (CoM/CoB) subunit B: Mpal_0403.
Step 6: Succinate <=> Succinyl-CoA. ATP + Succinate + CoA <=> ADP + Orthophosphate + Succinyl-CoA (R00405, EC 6.2.1.5). Catalysed by succinyl-CoA synthetase alpha subunit: Mpal_1945; succinyl-CoA synthetase beta subunit: Mpal_1946.
Step 7: Succinyl-CoA <=> 2-Oxoglutarate. 2 Reduced ferredoxin + Succinyl-CoA + CO2 + 2 H+ <=> 2 Oxidized ferredoxin + 2-Oxoglutarate + CoA (R01197, EC 1.2.7.11, 1.2.7.3). Catalysed by 2-oxoglutarate/2-oxoacid ferredoxin oxidoreductase subunit alpha: Mpal_1524, Mpal_1949; 2-oxoglutarate/2-oxoacid ferredoxin oxidoreductase subunit beta: Mpal_1523, Mpal_1948; 2-oxoglutarate ferredoxin oxidoreductase subunit delta: Mpal_1950; 2-oxoglutarate ferredoxin oxidoreductase subunit gamma: Mpal_1947.

Tryptophan biosynthesis, chorismate => tryptophan (module M00023, complete in this genome)
Step 1: Chorismate <=> Anthranilate. Chorismate + Ammonia <=> Anthranilate + Pyruvate + H2O (R00985, EC 4.1.3.27). Catalysed by anthranilate synthase component I: Mpal_0219; anthranilate synthase component II: Mpal_0218. Alternatively: Chorismate + L-Glutamine <=> Anthranilate + Pyruvate + L-Glutamate (R00986, EC 4.1.3.27). Catalysed by anthranilate synthase component I: Mpal_0219; anthranilate synthase component II: Mpal_0218.
Step 2: Anthranilate <=> N-(5-Phospho-D-ribosyl)anthranilate. N-(5-Phospho-D-ribosyl)anthranilate + Diphosphate <=> Anthranilate + 5-Phospho-alpha-D-ribose 1-diphosphate (R01073, EC 2.4.2.18). Catalysed by anthranilate phosphoribosyltransferase: Mpal_0217.
Step 3: N-(5-Phospho-D-ribosyl)anthranilate <=> 1-(2-Carboxyphenylamino)-1-deoxy-D-ribulose 5-phosphate (R03509, EC 5.3.1.24). Catalysed by phosphoribosylanthranilate isomerase: Mpal_0172.
Step 4: 1-(2-Carboxyphenylamino)-1-deoxy-D-ribulose 5-phosphate <=> Indoleglycerol phosphate. 1-(2-Carboxyphenylamino)-1-deoxy-D-ribulose 5-phosphate <=> Indoleglycerol phosphate + CO2 + H2O (R03508, EC 4.1.1.48). Catalysed by indole-3-glycerol phosphate synthase: Mpal_0216.
Step 5: Indoleglycerol phosphate <=> L-Tryptophan. L-Serine + Indoleglycerol phosphate <=> L-Tryptophan + D-Glyceraldehyde 3-phosphate + H2O (R02722, EC 4.2.1.20). Catalysed by tryptophan synthase alpha chain: Mpal_0214; tryptophan synthase beta chain: Mpal_0215; tryptophan synthase beta chain: Mpal_0662.

De novo pyrimidine biosynthesis, glutamine (+ PRPP) => UMP (module M00051, complete in this genome)
Step 1: L-Glutamine <=> Carbamoyl phosphate. 2 ATP + L-Glutamine + HCO3- + H2O <=> 2 ADP + Orthophosphate + L-Glutamate + Carbamoyl phosphate (R00575, EC 6.3.5.5). Catalysed by carbamoyl-phosphate synthase large subunit: Mpal_0836, Mpal_2319; carbamoyl-phosphate synthase small subunit: Mpal_2318.
Step 2: Carbamoyl phosphate <=> N-Carbamoyl-L-aspartate. Carbamoyl phosphate + L-Aspartate <=> Orthophosphate + N-Carbamoyl-L-aspartate (R01397, EC 2.1.3.2). Catalysed by aspartate carbamoyltransferase catalytic subunit: Mpal_2536; aspartate carbamoyltransferase regulatory subunit: Mpal_2537.
Step 3: N-Carbamoyl-L-aspartate <=> (S)-Dihydroorotate. (S)-Dihydroorotate + H2O <=> N-Carbamoyl-L-aspartate (R01993, EC 3.5.2.3). Catalysed by dihydroorotase: Mpal_1734.
Step 4: (S)-Dihydroorotate <=> Orotate. (S)-Dihydroorotate + NAD+ <=> Orotate + H+ + NADH (R01869, EC 1.3.1.14). Catalysed by dihydroorotate dehydrogenase electron transfer subunit: Mpal_1743; dihydroorotate dehydrogenase (NAD+) catalytic subunit: Mpal_1742.
Step 5: Orotate + 5-Phospho-alpha-D-ribose 1-diphosphate <=> Orotidine 5'-phosphate. Orotidine 5'-phosphate + Diphosphate <=> Orotate + 5-Phospho-alpha-D-ribose 1-diphosphate (R01870, EC 2.4.2.10). Catalysed by orotate phosphoribosyltransferase: Mpal_2360.
Step 6: Orotidine 5'-phosphate <=> UMP. Orotidine 5'-phosphate <=> UMP + CO2 (R00965, EC 4.1.1.23). Catalysed by orotidine-5'-phosphate decarboxylase: Mpal_0028.

F420 biosynthesis, archaea (module M00378, complete in this genome)
Step 1: 5-Amino-6-(1-D-ribitylamino)uracil <=> 5-Amino-5-(4-hydroxybenzyl)-6-(D-ribitylimino)-5,6-dihydrouracil. 5-Amino-6-(1-D-ribitylamino)uracil + L-Tyrosine + S-Adenosyl-L-methionine <=> 5-Amino-5-(4-hydroxybenzyl)-6-(D-ribitylimino)-5,6-dihydrouracil + Iminoglycine + L-Methionine + 5'-Deoxyadenosine (R12161, EC 2.5.1.147). Catalysed by 5-amino-6-(D-ribitylamino)uracil---L-tyrosine 4-hydroxyphenyl transferase: Mpal_0050, Mpal_0411.
Step 2: 5-Amino-5-(4-hydroxybenzyl)-6-(D-ribitylimino)-5,6-dihydrouracil <=> 7,8-Didemethyl-8-hydroxy-5-deazariboflavin. 5-Amino-5-(4-hydroxybenzyl)-6-(D-ribitylimino)-5,6-dihydrouracil + S-Adenosyl-L-methionine <=> 7,8-Didemethyl-8-hydroxy-5-deazariboflavin + Ammonia + L-Methionine + 5'-Deoxyadenosine (R12162, EC 4.3.1.32). Catalysed by 7,8-didemethyl-8-hydroxy-5-deazariboflavin synthase: Mpal_0976.
Step 3: New starting compound: (2S)-2-Phospholactate <=> (2S)-Lactyl-2-diphospho-5'-guanosine. (2S)-2-Phospholactate + GTP <=> (2S)-Lactyl-2-diphospho-5'-guanosine + Diphosphate (R09397, EC 2.7.7.68). Catalysed by 2-phospho-L-lactate/phosphoenolpyruvate guanylyltransferase: Mpal_0429.
Step 4: (2S)-Lactyl-2-diphospho-5'-guanosine + 7,8-Didemethyl-8-hydroxy-5-deazariboflavin <=> Coenzyme F420-0. 7,8-Didemethyl-8-hydroxy-5-deazariboflavin + (2S)-Lactyl-2-diphospho-5'-guanosine <=> Coenzyme F420-0 + GMP (R09398, EC 2.7.8.28). Catalysed by LPPG:FO 2-phospho-L-lactate transferase: Mpal_2578.
Step 5: Coenzyme F420-0 <=> Coenzyme F420-1. Coenzyme F420-0 + GTP + L-Glutamate <=> Coenzyme F420-1 + GDP + Orthophosphate (R09399, EC 6.3.2.31). Catalysed by coenzyme F420-0:L-glutamate ligase / coenzyme F420-1:gamma-L-glutamate ligase: Mpal_0783.
Step 6: Coenzyme F420-1 <=> Coenzyme F420. Coenzyme F420-1 + GTP + L-Glutamate <=> Coenzyme F420 + GDP + Orthophosphate (R09400, EC 6.3.2.34). Catalysed by coenzyme F420-0:L-glutamate ligase / coenzyme F420-1:gamma-L-glutamate ligase: Mpal_0783.

Pentose bisphosphate pathway (nucleoside degradation), archaea, nucleoside/NMP => 3-PGA/glycerone phosphate (module M00968, complete in this genome)
Step 1: Uridine <=> alpha-D-Ribose 1-phosphate. Reaction R01876. No gene is listed for this step.
Step 2: New starting compound: Guanosine <=> alpha-D-Ribose 1-phosphate. Reaction R02147. No gene is listed for this step.
Step 3: alpha-D-Ribose 1-phosphate <=> D-Ribose 1,5-bisphosphate. Reaction R11535 or R13089. No gene is listed for this step.
Step 4: New starting compound: AMP <=> D-Ribose 1,5-bisphosphate. AMP + Orthophosphate <=> Adenine + D-Ribose 1,5-bisphosphate (R10836, EC 2.4.2.57). Catalysed by AMP phosphorylase: Mpal_2125.
Step 5: New starting compound: CMP <=> D-Ribose 1,5-bisphosphate. CMP + Orthophosphate <=> Cytosine + D-Ribose 1,5-bisphosphate (R10837, EC 2.4.2.57). Catalysed by AMP phosphorylase: Mpal_2125.
Step 6: New starting compound: UMP <=> D-Ribose 1,5-bisphosphate. UMP + Orthophosphate <=> Uracil + D-Ribose 1,5-bisphosphate (R10838, EC 2.4.2.57). Catalysed by AMP phosphorylase: Mpal_2125.
Step 7: D-Ribose 1,5-bisphosphate <=> D-Ribulose 1,5-bisphosphate (R10555, EC 5.3.1.29). Catalysed by ribose 1,5-bisphosphate isomerase: Mpal_0257.
Step 8: D-Ribulose 1,5-bisphosphate <=> 3-Phospho-D-glycerate. D-Ribulose 1,5-bisphosphate + Oxygen <=> 3-Phospho-D-glycerate + 2-Phosphoglycolate (R03140, EC 4.1.1.39). Catalysed by ribulose-bisphosphate carboxylase large chain: Mpal_0258.
Step 9: From the product of step 7: D-Ribulose 1,5-bisphosphate <=> D-Ribulose 1-phosphate. Reaction R13090. No gene is listed for this step.
Step 10: D-Ribulose 1-phosphate <=> Glycerone phosphate. D-Ribulose 1-phosphate <=> Glycerone phosphate + Glycolaldehyde (R12696, EC 4.1.2.17). Catalysed by L-fuculose-phosphate aldolase: Mpal_1027.

Ornithine biosynthesis, glutamate => ornithine (module M00028, complete in this genome)
Step 1: L-Glutamate <=> N-Acetyl-L-glutamate. Acetyl-CoA + L-Glutamate <=> CoA + N-Acetyl-L-glutamate (R00259, EC 2.3.1.1). Catalysed by glutamate N-acetyltransferase / amino-acid N-acetyltransferase: Mpal_2652.
Step 2: N-Acetyl-L-glutamate <=> N-Acetyl-L-glutamate 5-phosphate. ATP + N-Acetyl-L-glutamate <=> ADP + N-Acetyl-L-glutamate 5-phosphate (R02649, EC 2.7.2.8). Catalysed by acetylglutamate kinase: Mpal_2653.
Step 3: N-Acetyl-L-glutamate 5-phosphate <=> N-Acetyl-L-glutamate 5-semialdehyde. N-Acetyl-L-glutamate 5-semialdehyde + Orthophosphate + NADP+ <=> N-Acetyl-L-glutamate 5-phosphate + NADPH + H+ (R03443, EC 1.2.1.38). Catalysed by N-acetyl-gamma-glutamyl-phosphate reductase: Mpal_2650.
Step 4: N-Acetyl-L-glutamate 5-semialdehyde <=> N-Acetylornithine. N-Acetylornithine + 2-Oxoglutarate <=> N-Acetyl-L-glutamate 5-semialdehyde + L-Glutamate (R02283, EC 2.6.1.11). Catalysed by acetylornithine/N-succinyldiaminopimelate aminotransferase: Mpal_0068.
Step 5: N-Acetylornithine <=> L-Ornithine. N-Acetylornithine + L-Glutamate <=> L-Ornithine + N-Acetyl-L-glutamate (R02282, EC 2.3.1.35). Catalysed by glutamate N-acetyltransferase / amino-acid N-acetyltransferase: Mpal_2652.

Pyrimidine ribonucleotide biosynthesis, UMP => UDP/UTP,CDP/CTP (module M00052, complete in this genome)
Step 1: UMP <=> UDP. ATP + UMP <=> ADP + UDP (R00158, EC 2.7.4.22). Catalysed by uridylate kinase: Mpal_1964.
Step 2: UDP <=> UTP. ATP + UDP <=> ADP + UTP (R00156, EC 2.7.4.6). Catalysed by nucleoside-diphosphate kinase: Mpal_0526.
Step 3: UTP <=> CTP. ATP + UTP + Ammonia <=> ADP + Orthophosphate + CTP (R00571, EC 6.3.4.2). Catalysed by CTP synthase: Mpal_0070. Alternatively: ATP + UTP + L-Glutamine + H2O <=> ADP + Orthophosphate + CTP + L-Glutamate (R00573, EC 6.3.4.2). Catalysed by CTP synthase: Mpal_0070.
Step 4: CTP <=> CDP. ATP + CDP <=> ADP + CTP (R00570, EC 2.7.4.6). Catalysed by nucleoside-diphosphate kinase: Mpal_0526.
